One subsystem of halo_metacyc_kegg (Halo-GEM), a genome-scale metabolic model of an organism that the file does not name: 4 reactions and 7 genes.

- 2-phospho-D-glycerate <-> phosphoenolpyruvate + H2O in the system. phosphoglycerate enolase;phosphopyruvate hydratase (EC 4.2.1.11), encoded by TD01GL000733.
- ADP + phosphoenolpyruvate + H+ -> ATP + pyruvate in the system. pyruvate kinase (EC 2.7.1.40), encoded by TD01GL001411 or TD01GL003014.
- CoA + NAD+ + pyruvate -> acetyl-CoA + CO2 + NADH in the system. pyruvate dehydrogenase, encoded by TD01GL001060 or TD01GL001381 or TD01GL003063.
- 2-phospho-D-glycerate <-> 3-phospho-D-glycerate in the system. 2,3-bisphosphoglycerate-independent phosphoglycerate mutase;2,3-bisphosphoglycerate-dependent phosphoglycerate mutase;cofactor-independent phosphoglycerate mutase (EC 5.4.2.12), encoded by TD01GL000030.

Genes: TD01GL000733, TD01GL000030, TD01GL001411, TD01GL003014, TD01GL001060, TD01GL001381, TD01GL003063

Subsystem: photosynthetic 3-hydroxybutanoate biosynthesis (engineered)